KBase model GCF_001187595.1: Vitamin B6 metabolism
Organism: Anoxybacillus gonensis
4 reactions and 5 genes.
The model file names no subsystems; reactions are grouped by the subsystem or pathway that their identifiers have in BiGG, VMH, KEGG or MetaCyc, so a group may be only a fragment of its pathway.

1. D-erythrose 4-phosphate:NAD+ oxidoreductase, EC 1.2.1.72
   H2O + NAD + D-Erythrose4-phosphate => NADH + 2 H+ + 4-Phosphoerythronate  (cytosol)
   Genes: AFK25_RS12895

2. O-Phospho-4-hydroxy-L-threonine phospho-lyase (adding water), EC 4.2.3.1
   H2O + 4-(Phosphonooxy)-threonine => Phosphate + 4-Hydroxy-L-threonine  (cytosol)
   Genes: AFK25_RS12600

3. Pyridoxal 5-phosphate synthase
   L-Glutamine + Glyceraldehyde3-phosphate + D-Ribulose5-phosphate => 3 H2O + Phosphate + Pyridoxal phosphate + L-Glutamate + H+  (cytosol)
   Genes: AFK25_RS00085 or AFK25_RS00080

4. O-Phospho-4-hydroxy-L-threonine:2-oxoglutarate aminotransferase, EC 2.6.1.52
   2-Oxoglutarate + 4-(Phosphonooxy)-threonine <=> L-Glutamate + 2-Oxo-3-hydroxy-4-phosphobutanoate  (cytosol)
   Genes: AFK25_RS02790

Genes: AFK25_RS12895, AFK25_RS12600, AFK25_RS00085, AFK25_RS00080, AFK25_RS02790